Phenylpropanoid biosynthesis in Bordetella holmesii
Subsystem of 35814.53 (emmamglass/ProbioticsAndWomensHealth), a genome-scale metabolic model of Bordetella holmesii. It holds 3 reactions and 4 genes.
The model file names no subsystems; reactions are grouped by the subsystem or pathway that their identifiers have in BiGG, VMH, KEGG or MetaCyc, so a group may be only a fragment of its pathway.
Identifiers like mfol:DXT68_14260 are KEGG genes, often of other species, which seem to stand in for this genome's matching genes.

1. Beta-D-Glucosyl-2-Coumarinate Glucohydrolase (rxn33569_c), EC 3.2.1.21
   beta-D-Glucosyl-2-coumarinate + H2O <=> 2-Coumarinate + beta-D-Glucose  (cytosol)
   Genes: mfol:DXT68_14260 or lxy:O159_27230 or noa:BKM31_32915

2. phenylacrylic acid decarboxylase (rxn02118_c), EC 4.1.1.-
   4-Coumarate + H+ => 4-Vinylphenol + CO2  (cytosol)
   Genes: bho:D560_1102

3. rxn02415 (rxn02415_c), EC 4.1.1.-
   Caffeate + H+ => 3,4-Dihydroxystyrene + CO2  (cytosol)
   Genes: bho:D560_1102

Genes: mfol:DXT68_14260, lxy:O159_27230, noa:BKM31_32915, bho:D560_1102